Latilactobacillus_sakei_ELA214065_testmultiplegenomes (TheMEMOLab/SalmonMicrobialGenomeAtlas_SMGA), a genome-scale metabolic model of Latilactobacillus sakei: subsystems with one or two reactions

Methane metabolism
1. D-arabino-3-Hexulose 6-phosphate formaldehyde-lyase (AB6P3HXLL)
   formaldehyde + D-ribulose 5-phosphate(2-) <-> D-arabino-6-Phospho-hex-3-ulose  (cytosol)
   Genes: Latilactobacillus_sakei_ELA214065__testmultiplegenomes.RAST.CDS.984
2. 6-phospho-3-hexuloisomerase (6P3HXI)
   D-arabino-6-Phospho-hex-3-ulose <-> D-Fructose 6-phosphate  (cytosol)
   Genes: Latilactobacillus_sakei_ELA214065__testmultiplegenomes.RAST.CDS.983

Tryptophan metabolism
1. Acetyl Coenzyme A C-Acetyltransferase (ACACT1r), EC 2.3.1.9
   2 Acetyl-CoA <-> Acetoacetyl-CoA + CoA  (cytosol)
   Genes: Latilactobacillus_sakei_ELA214065__testmultiplegenomes.RAST.CDS.1490 or Latilactobacillus_sakei_ELA214065__testmultiplegenomes.RAST.CDS.1490
2. phosphoribosylanthranilate isomerase (PRAI), EC 5.3.1.24
   N-(5-Phospho-D-ribosyl)anthranilate <-> 1-(2-Carboxyphenylamino)-1-deoxy-D-ribulose 5-phosphate  (cytosol)
   Genes: Latilactobacillus_sakei_ELA214065__testmultiplegenomes.RAST.CDS.1888

Benzoate degradation
1. 4-carboxymuconolactone decarboxylase (CMLDC), EC 4.1.1.44
   2-Carboxy-2,5-dihydro-5-oxofuran-2-acetate + H+ -> 5-Oxo-4,5-dihydrofuran-2-acetate + CO2  (cytosol)
   Genes: Latilactobacillus_sakei_ELA214065__testmultiplegenomes.RAST.CDS.1202

Nucleotide sugar metabolism
1. Glucose-1-Phosphate Thymidylyltransferase (G1PTT), EC 2.7.7.24
   dTTP + D-Glucose 1-phosphate + H+ -> dTDP-glucose(2-) + Diphosphate  (cytosol)
   Genes: Latilactobacillus_sakei_ELA214065__testmultiplegenomes.RAST.CDS.1513
2. DTDPglucose 4, 6-Dehydratase (TDPGDH), EC 4.2.1.46
   dTDP-glucose(2-) -> dTDP-4-dehydro-6-deoxy-alpha-D-glucose(2-) + H2O  (cytosol)
   Genes: Latilactobacillus_sakei_ELA214065__testmultiplegenomes.RAST.CDS.1511 or Latilactobacillus_sakei_ELA214065__testmultiplegenomes.RAST.CDS.1499

Tetrahydrobiopterin metabolism
1. GTP Cyclohydrolase I (GTPCI), EC 3.5.4.16
   GTP + H2O -> 7,8-dihydroneopterin 3-triphosphate(4-) + Formate + H+  (cytosol)
   Genes: Latilactobacillus_sakei_ELA214065__testmultiplegenomes.RAST.CDS.193

Miscellaneous
1. Carboxylic Acid Dissociation (H2CO3D)
   CO2 + H2O <-> H+ + Bicarbonate  (cytosol)

Biosynthesis of siderophore group nonribosomal peptides
1. isochorismatase (ICHORT), EC 3.3.2.1
   H2O + Isochorismate -> 2,3-Dihydro-2,3-dihydroxybenzoate + Pyruvate  (cytosol)
   Genes: Latilactobacillus_sakei_ELA214065__testmultiplegenomes.RAST.CDS.1654

Lysine metabolism
1. L-2-Amino-6-oxopimelate conversion to 2,3,4,5-Tetrahydrodipicolinate (spontaneous) (L2A6ODs)
   L-2-Amino-6-oxopimelate -> H2O + H+ + 2,3,4,5-Tetrahydrodipicolinate  (cytosol)
2. succinyl-diaminopimelate desuccinylase (SDPDS), EC 3.5.1.18
   H2O + N-Succinyl-LL-2,6-diaminoheptanedioate -> LL-2,6-Diaminoheptanedioate + Succinate  (cytosol)
   Genes: Latilactobacillus_sakei_ELA214065__testmultiplegenomes.RAST.CDS.248

Unassigned
1. Oxaloacetate Decarboxylase (OAADC), EC 1.1.1.38, 1.1.1.40, 4.1.1.3
   H+ + Oxaloacetate -> CO2 + Pyruvate  (cytosol)
   Genes: Latilactobacillus_sakei_ELA214065__testmultiplegenomes.RAST.CDS.1231 or Latilactobacillus_sakei_ELA214065__testmultiplegenomes.RAST.CDS.1238 or Latilactobacillus_sakei_ELA214065__testmultiplegenomes.RAST.CDS.1239
2. ATP:(R)-Glycerate 3-Phosphotransferase Ec:2.7.1.31 (r0339)
   ATP + D-glycerate -> 3-Phospho-D-glycerate + ADP + H+  (cytosol)
   Genes: Latilactobacillus_sakei_ELA214065__testmultiplegenomes.RAST.CDS.447

Aminophosphonate metabolism
1. phosphonoacetaldehyde hydrolase (PACTH)
   H2O + Phosphonoacetaldehyde -> Acetaldehyde + phosphate  (cytosol)
   Genes: Latilactobacillus_sakei_ELA214065__testmultiplegenomes.RAST.CDS.275

Vitamin B6 metabolism
1. Pyridoxine biosynthesis glutamine amidotransferase (PLPS)
   Glyceraldehyde 3-phosphate + L-glutamine + D-ribulose 5-phosphate(2-) -> L-glutamate + 3 H2O + H+ + phosphate + Pyridoxal 5-phosphate  (cytosol)

Histone phosphorylation
1. Protein-N(pai)-phosphohistidine:sugar N(pai)-phosphotransferase (PNPPHISPT)
   H+ + Protein N-pros-phosphohistidine + L-Sorbose <-> Protein histidine + L-Sorbose 1-phosphate  (cytosol)
   Genes: Latilactobacillus_sakei_ELA214065__testmultiplegenomes.RAST.CDS.943

Oxidative phosphorylation
1. Inorganic Diphosphatase (PPA), EC 3.6.1.1
   H2O + Diphosphate -> H+ + 2 phosphate  (cytosol)
   Genes: Latilactobacillus_sakei_ELA214065__testmultiplegenomes.RAST.CDS.69

Lipoate metabolism
1. RE1944 (RE1944C), EC 2.7.7.63, 6.3.1.20
   ATP + Lipoate <-> lipoyl-AMP(1-) + Diphosphate  (cytosol)
   Genes: Latilactobacillus_sakei_ELA214065__testmultiplegenomes.RAST.CDS.784

Selenoamino acid metabolism
1. Selenomethionine Adenosyltransferase (SELMETAT), EC 2.5.1.6
   ATP + H2O + selenomethionine -> phosphate + Diphosphate + Se-Adenosylselenomethionine  (cytosol)
   Genes: Latilactobacillus_sakei_ELA214065__testmultiplegenomes.RAST.CDS.691

ROS detoxification
1. Superoxide Dismutase (SPODM), EC 1.15.1.1
   2 H+ + 2 superoxide -> Hydrogen peroxide + O2  (cytosol)
   Genes: Latilactobacillus_sakei_ELA214065__testmultiplegenomes.RAST.CDS.750
2. Hydrogen-Peroxide:Hydrogen-Peroxide Oxidoreductase Ec:1.11.1.6 (r0010)
   2 Hydrogen peroxide -> 2 H2O + O2  (cytosol)
   Genes: Latilactobacillus_sakei_ELA214065__testmultiplegenomes.RAST.CDS.1665

Others
1. Peptide-methionine thioredoxin-disulfide S-oxidoreductase (TRDOXOX)
   H2O + Peptide-L-methionine + Oxidized thioredoxin <-> Peptide-L-methionine (R)-S-oxide + Reduced thioredoxin  (cytosol)
   Genes: Latilactobacillus_sakei_ELA214065__testmultiplegenomes.RAST.CDS.720

Sulfur metabolism
1. Thioredoxin reductase (EC 1.8.1.9) (TRDRr)
   H+ + NADPH + Oxidized thioredoxin <-> NADP+ + Reduced thioredoxin  (cytosol)
   Genes: Latilactobacillus_sakei_ELA214065__testmultiplegenomes.RAST.CDS.5 or Latilactobacillus_sakei_ELA214065__testmultiplegenomes.RAST.CDS.643 or Latilactobacillus_sakei_ELA214065__testmultiplegenomes.RAST.CDS.34

Tyrosine metabolism
1. Tyrosine Transaminase (TYRTA), EC 2.6.1.1, 2.6.1.5, 2.6.1.57
   2-Oxoglutarate + L-tyrosine <-> 3-(4-hydroxyphenyl)pyruvate + L-glutamate  (cytosol)
   Genes: Latilactobacillus_sakei_ELA214065__testmultiplegenomes.RAST.CDS.1358 or Latilactobacillus_sakei_ELA214065__testmultiplegenomes.RAST.CDS.1094